One subsystem of E. coli iJR904 (bioasp/meneco-pp), a genome-scale metabolic model of an organism or community that the file does not name: 17 reactions.
The model file names no subsystems; reactions are grouped by the subsystem or pathway that their identifiers have in BiGG, VMH, KEGG or MetaCyc, so a group may be only a fragment of its pathway.

1. Enolase, EC 4.2.1.11
   D-Glycerate 2-phosphate ⇌ Phosphoenolpyruvate + H2O  (cytosol)

2. Pyruvate kinase, EC 2.7.1.40
   ADP C10H12N5O10P2 + H+ + Phosphoenolpyruvate → Pyruvate + ATP C10H12N5O13P3  (cytosol)

3. Phosphoenolpyruvate synthase, EC 2.7.9.2
   ATP C10H12N5O13P3 + H2O + Pyruvate → Phosphoenolpyruvate + 2 H+ + Phosphate + AMP C10H12N5O7P  (cytosol)

4. Glucose-1-phosphatase, EC 3.1.3.10
   D-Glucose 1-phosphate + H2O → glc-D + Phosphate  (periplasm)

5. Glycogen phosphorylase, EC 2.4.1.1
   Branching glycogen + Phosphate → D-Glucose 1-phosphate  (cytosol)

6. Glycogen synthase (ADPGlc), EC 2.4.1.21
   ADPglucose C16H23N5O15P2 → Glycogen C6H10O5 + ADP C10H12N5O10P2 + H+  (cytosol)

7. Glycogen phosphorylase
   Glycogen C6H10O5 + Phosphate → D-Glucose 1-phosphate  (cytosol)

8. Glycogen debranching enzyme (bglycogen -> glycogen), EC 2.4.1.18
   Branching glycogen → Glycogen C6H10O5  (cytosol)

9. Hexokinase (D-glucose:ATP), EC 2.7.1.1, 2.7.1.2
   ATP C10H12N5O13P3 + glc-D → ADP C10H12N5O10P2 + H+ + D-Glucose 6-phosphate  (cytosol)

10. Glucose-6-phosphate isomerase, EC 5.3.1.9
   D-Glucose 6-phosphate ⇌ D-Fructose 6-phosphate  (cytosol)

11. Fructose 6-phosphate aldolase, EC 4.1.2
   D-Fructose 6-phosphate ⇌ Glyceraldehyde 3-phosphate + Dihydroxyacetone  (cytosol)

12. Fructose-bisphosphate aldolase, EC 4.1.2.13
   D-Fructose 1,6-bisphosphate ⇌ Glyceraldehyde 3-phosphate + Dihydroxyacetone phosphate  (cytosol)

13. Glyceraldehyde-3-phosphate dehydrogenase, EC 1.2.1.12, 1.2.1.59
   Glyceraldehyde 3-phosphate + NAD+ + Phosphate ⇌ H+ + 3-Phospho-D-glyceroyl phosphate + NADH  (cytosol)

14. Phosphoglycerate kinase, EC 2.7.2.3
   3-Phospho-D-glycerate + ATP C10H12N5O13P3 ⇌ ADP C10H12N5O10P2 + 3-Phospho-D-glyceroyl phosphate  (cytosol)

15. Phosphofructokinase, EC 2.7.1.11
   ATP C10H12N5O13P3 + D-Fructose 6-phosphate → ADP C10H12N5O10P2 + H+ + D-Fructose 1,6-bisphosphate  (cytosol)

16. Fructose-bisphosphatase, EC 3.1.3.11
   D-Fructose 1,6-bisphosphate + H2O → Phosphate + D-Fructose 6-phosphate  (cytosol)

17. Phosphoglycerate mutase, EC 5.4.2.1, 5.4.2.11, 5.4.2.12
   D-Glycerate 2-phosphate ⇌ 3-Phospho-D-glycerate  (cytosol)

Subsystem: Glycolysis / Gluconeogenesis